Reactions with no subsystem in Homo sapiens (part 22 of 35)
Subsystem of MCF-7 (SysBioChalmers/EnzymeConstrained_humanModels), a genome-scale metabolic model of Homo sapiens. It holds 8118 reactions and 1753 genes.

5135. (No3) (HMR_4059No3)
   1.16713e-06 prot_Q8WVQ1 [extracellular] + pmet_HMR_4059 [endoplasmic reticulum] -> Pi [endoplasmic reticulum] + UMP [endoplasmic reticulum]
   Genes: CANT1

5136. (No3) (HMR_4060No3)
   1.16713e-06 prot_Q8WVQ1 + pmet_HMR_4060 -> Pi + UMP  (extracellular)
   Genes: CANT1

5137. (No12) (HMR_4136No12)
   1.16713e-06 prot_Q8WVQ1 + pmet_HMR_4136 -> GDP + Pi  (extracellular)
   Genes: CANT1

5138. (No3) (HMR_4342No3)
   1.16713e-06 prot_Q8WVQ1 + pmet_HMR_4342 -> IMP + Pi  (extracellular)
   Genes: CANT1

5139. (No3) (HMR_8474No3)
   1.16713e-06 prot_Q8WVQ1 + pmet_HMR_8474 -> AMP + 2 Pi  (extracellular)
   Genes: CANT1

5140. (No121) (HMR_6916No121)
   1.16713e-06 prot_Q8WVQ1 [extracellular] + pmet_HMR_6916 [mitochondria] -> ATP [mitochondria] + 4 H+ [mitochondria] + H2O [mitochondria]
   Genes: CANT1

5141. draw_prot_Q8WVX9
   59.3561 prot_pool -> prot_Q8WVX9  (extracellular)
   Genes: FAR1

5142. draw_prot_Q8WVY7
   36.8042 prot_pool -> prot_Q8WVY7  (extracellular)
   Genes: UBLCP1

5143. (No48) (HMR_9578No48)
   pmet_HMR_9578 [cytosol] + 1.63399e-06 prot_Q8WVY7 [extracellular] -> [protein] [cytosol] + Pi [cytosol]
   Genes: UBLCP1

5144. draw_prot_Q8WWY3
   55.4555 prot_pool -> prot_Q8WWY3  (extracellular)
   Genes: PRPF31

5145. (No2) (HMR_4440No2)
   pmet_HMR_4440 [mitochondria] + 2.07297e-06 prot_Q8WWY3 [extracellular] -> 5,10-methylene-THF [mitochondria] + NAD+ [mitochondria]
   Genes: PRPF31

5146. (reversible) (No2) (HMR_4440_REVNo2)
   2.07297e-06 prot_Q8WWY3 [extracellular] + pmet_HMR_4440_REV [mitochondria] -> 5,10-methenyl-THF [mitochondria] + NADH [mitochondria]
   Genes: PRPF31

5147. draw_prot_Q8WY54
   85.0012 prot_pool -> prot_Q8WY54  (extracellular)
   Genes: PPM1E

5148. (No53) (HMR_9578No53)
   pmet_HMR_9578 [cytosol] + 1.63399e-06 prot_Q8WY54 [extracellular] -> [protein] [cytosol] + Pi [cytosol]
   Genes: PPM1E

5149. draw_prot_Q8WYL5
   115.51 prot_pool -> prot_Q8WYL5  (extracellular)
   Genes: SSH1

5150. (No10) (HMR_7618No10)
   pmet_HMR_7618 [cytosol] + 1.07666e-06 prot_Q8WYL5 [extracellular] -> L-tyrosine [cytosol] + Pi [cytosol]
   Genes: SSH1

5151. (No9) (HMR_9578No9)
   1.07666e-06 prot_Q8WYL5 [extracellular] + pmet_HMR_9578 [cytosol] -> [protein] [cytosol] + Pi [cytosol]
   Genes: SSH1

5152. draw_prot_Q8WZ04
   32.1547 prot_pool -> prot_Q8WZ04  (extracellular)
   Genes: LRRC51

5153. (No2) (HMR_6750No2)
   pmet_HMR_6750 [cytosol] + 0.000280584 prot_Q8WZ04 [extracellular] -> normetanephrine [cytosol] + SAH [cytosol]
   Genes: LRRC51

5154. (No2) (HMR_6755No2)
   0.000280584 prot_Q8WZ04 [extracellular] + pmet_HMR_6755 [cytosol] -> SAH [cytosol] + vanillylmandelate [cytosol]
   Genes: LRRC51

5155. (reversible) (No2) (HMR_6755_REVNo2)
   0.000280584 prot_Q8WZ04 [extracellular] + pmet_HMR_6755_REV [cytosol] -> 3,4-dihydroxymandelate [cytosol] + SAM [cytosol]
   Genes: LRRC51

5156. draw_prot_Q8WZA1
   75.2513 prot_pool -> prot_Q8WZA1  (extracellular)
   Genes: POMGNT1

5157. (No5) (HMR_0926No5)
   pmet_HMR_0926 [cytosol] + 5.46162e-08 prot_Q8WZA1 [extracellular] -> LacCer pool [cytosol] + UDP [cytosol]
   Genes: POMGNT1

5158. draw_prot_Q92185
   40.5187 prot_pool -> prot_Q92185  (extracellular)
   Genes: ST8SIA1

5159. draw_prot_Q92499
   82.4312 prot_pool -> prot_Q92499  (extracellular)
   Genes: DDX1

5160. (No23) (HMR_6916No23)
   pmet_HMR_6916 [mitochondria] + 1.25125e-05 prot_Q92499 [extracellular] -> ATP [mitochondria] + 4 H+ [mitochondria] + H2O [mitochondria]
   Genes: DDX1

5161. draw_prot_Q92506
   26.9736 prot_pool -> prot_Q92506  (extracellular)
   Genes: HSD17B8

5162. (No2) (HMR_7955No2)
   pmet_HMR_7955 [endoplasmic reticulum] + 0.000406702 prot_Q92506 [extracellular] -> NAD+ [endoplasmic reticulum] + testosterone [endoplasmic reticulum]
   Genes: HSD17B8

5163. (No5) (HMR_7968No5)
   5.44662e-07 prot_Q92506 [extracellular] + pmet_HMR_7968 [endoplasmic reticulum] -> estradiol-17beta [endoplasmic reticulum] + NAD+ [endoplasmic reticulum]
   Genes: HSD17B8

5164. (No5) (HMR_2041No5)
   1.55183e-06 prot_Q92506 [extracellular] + pmet_HMR_2041 [endoplasmic reticulum] -> estradiol-17beta [endoplasmic reticulum] + NADP+ [endoplasmic reticulum]
   Genes: HSD17B8

5165. (No6) (HMR_1974No6)
   4.78927e-05 prot_Q92506 [extracellular] + pmet_HMR_1974 [endoplasmic reticulum] -> NADP+ [endoplasmic reticulum] + testosterone [endoplasmic reticulum]
   Genes: HSD17B8

5166. draw_prot_Q92521
   65.0558 prot_pool -> prot_Q92521  (extracellular)
   Genes: PIGB

5167. (No4) (HMR_0926No4)
   pmet_HMR_0926 [cytosol] + 5.46162e-08 prot_Q92521 [extracellular] -> LacCer pool [cytosol] + UDP [cytosol]
   Genes: PIGB

5168. draw_prot_Q92539
   99.3984 prot_pool -> prot_Q92539  (extracellular)
   Genes: LPIN2

5169. (No2) (HMR_0746No2)
   pmet_HMR_0746 [cytosol] + 7.84683e-07 prot_Q92539 [extracellular] -> Pi [cytosol] + sphinganine [cytosol]
   Genes: LPIN2

5170. (No2) (HMR_0767No2)
   7.84683e-07 prot_Q92539 [extracellular] + pmet_HMR_0767 [cytosol] -> ceramide pool [cytosol] + Pi [cytosol]
   Genes: LPIN2

5171. (No2) (HMR_0775No2)
   7.84683e-07 prot_Q92539 [extracellular] + pmet_HMR_0775 [cytosol] -> Pi [cytosol] + sphingosine [cytosol]
   Genes: LPIN2

5172. (No2) (HMR_0596No2)
   7.84683e-07 prot_Q92539 [extracellular] + pmet_HMR_0596 [cytosol] -> 1,2-diacylglycerol-LD-TAG pool [cytosol] + Pi [cytosol]
   Genes: LPIN2

5173. (No2) (HMR_0597No2)
   7.84683e-07 prot_Q92539 [extracellular] + pmet_HMR_0597 [cytosol] -> 1,2-diacylglycerol-LD-PC pool [cytosol] + Pi [cytosol]
   Genes: LPIN2

5174. (No2) (HMR_0598No2)
   7.84683e-07 prot_Q92539 [extracellular] + pmet_HMR_0598 [cytosol] -> 1,2-diacylglycerol-LD-PE pool [cytosol] + Pi [cytosol]
   Genes: LPIN2

5175. (No2) (HMR_0599No2)
   7.84683e-07 prot_Q92539 [extracellular] + pmet_HMR_0599 [cytosol] -> 1,2-diacylglycerol-LD-PS pool [cytosol] + Pi [cytosol]
   Genes: LPIN2

5176. (No2) (HMR_0601No2)
   7.84683e-07 prot_Q92539 [extracellular] + pmet_HMR_0601 [cytosol] -> 1,2-diacylglycerol-LD-SM pool [cytosol] + Pi [cytosol]
   Genes: LPIN2

5177. (No2) (HMR_7598No2)
   7.84683e-07 prot_Q92539 [extracellular] + pmet_HMR_7598 [cytosol] -> 1-alkyl-2-acylglycerol [cytosol] + Pi [cytosol]
   Genes: LPIN2

5178. draw_prot_Q92551
   50.2352 prot_pool -> prot_Q92551  (extracellular)
   Genes: IP6K1

5179. (No4) (HMR_7652No4)
   pmet_HMR_7652 [cytosol] + 0.00925926 prot_Q92551 [extracellular] -> 5-pp-inspP5 [cytosol] + ADP [cytosol]
   Genes: IP6K1

5180. (No4) (HMR_8835No4)
   0.00925926 prot_Q92551 [extracellular] + pmet_HMR_8835 [cytosol] -> 1D-myo-inositol-1,3,4,5,6-pentakisphosphate [cytosol] + Pi [cytosol] + PPi [cytosol]
   Genes: IP6K1

5181. draw_prot_Q92562
   103.634 prot_pool -> prot_Q92562  (extracellular)
   Genes: FIG4

5182. (No7) (HMR_6545No7)
   pmet_HMR_6545 [cytosol] + 2.86074e-07 prot_Q92562 [extracellular] -> 1-phosphatidyl-1D-myo-inositol-3-phosphate [cytosol] + Pi [cytosol]
   Genes: FIG4

5183. (No7) (HMR_6547No7)
   2.86074e-07 prot_Q92562 [extracellular] + pmet_HMR_6547 [cytosol] -> PI pool [cytosol] + Pi [cytosol]
   Genes: FIG4

5184. (No7) (HMR_6557No7)
   2.86074e-07 prot_Q92562 [extracellular] + pmet_HMR_6557 [cytosol] -> 1-phosphatidyl-1D-myo-inositol-3,4-bisphosphate [cytosol] + Pi [cytosol]
   Genes: FIG4

5185. (No7) (HMR_6591No7)
   2.86074e-07 prot_Q92562 [extracellular] + pmet_HMR_6591 [cytosol] -> 1-phosphatidyl-1D-myo-inositol-5-phosphate [cytosol] + Pi [cytosol]
   Genes: FIG4

5186. draw_prot_Q92569
   54.4478 prot_pool -> prot_Q92569  (extracellular)
   Genes: PIK3R3

5187. (No2) (HMR_6555No2)
   pmet_HMR_6555 [cytosol] + 1.73611 prot_Q92569 [extracellular] -> ADP [cytosol] + phosphatidylinositol-3,4,5-trisphosphate [cytosol]
   Genes: PIK3R3

5188. draw_prot_Q92604
   43.0889 prot_pool -> prot_Q92604  (extracellular)
   Genes: LPGAT1

5189. (No4) (HMR_0158No4)
   pmet_HMR_0158 [mitochondria] + 1.85185e-05 prot_Q92604 [extracellular] -> butyryl-CoA [cytosol] + L-carnitine [mitochondria]
   Genes: LPGAT1

5190. (reversible) (No4) (HMR_0158_REVNo4)
   1.85185e-05 prot_Q92604 [extracellular] + pmet_HMR_0158_REV [cytosol] -> butyryl-CoA [mitochondria] + L-carnitine [cytosol]
   Genes: LPGAT1

5191. draw_prot_Q92620
   140.502 prot_pool -> prot_Q92620  (extracellular)
   Genes: DHX38

5192. (No86) (HMR_6916No86)
   pmet_HMR_6916 [mitochondria] + 1.25125e-05 prot_Q92620 [extracellular] -> ATP [mitochondria] + 4 H+ [mitochondria] + H2O [mitochondria]
   Genes: DHX38

5193. draw_prot_Q92621
   227.92 prot_pool -> prot_Q92621  (extracellular)
   Genes: NUP205

5194. (No21) (HMR_7796No21)
   pmet_HMR_7796 [cytosol] + 7.01459e-10 prot_Q92621 [extracellular] -> UTP [nucleus]
   Genes: NUP205

5195. (reversible) (No21) (HMR_7796_REVNo21)
   7.01459e-10 prot_Q92621 [extracellular] + pmet_HMR_7796_REV [nucleus] -> UTP [cytosol]
   Genes: NUP205

5196. draw_prot_Q92626
   165.273 prot_pool -> prot_Q92626  (extracellular)
   Genes: PXDN

5197. (No2) (HMR_7628No2)
   pmet_HMR_7628 [cytosol] + 2.04248e-05 prot_Q92626 [extracellular] -> 2-phenylacetamide [cytosol] + CO2 [cytosol] + H2O [cytosol]
   Genes: PXDN

5198. (No3) (HMR_4201No3)
   4.53145e-05 prot_Q92626 [extracellular] + pmet_HMR_4201 [cytosol] -> formaldehyde [cytosol] + 2 H2O [cytosol]
   Genes: PXDN

5199. draw_prot_Q92630
   66.6512 prot_pool -> prot_Q92630  (extracellular)
   Genes: DYRK2

5200. (No30) (HMR_7617No30)
   pmet_HMR_7617 [cytosol] + 5.29101e-05 prot_Q92630 [extracellular] -> tyrosine-phosphate [cytosol] + ADP [cytosol]
   Genes: DYRK2

5201. (No130) (HMR_9577No130)
   5.29101e-05 prot_Q92630 [extracellular] + pmet_HMR_9577 [cytosol] -> ADP [cytosol] + phosphoprotein [cytosol]
   Genes: DYRK2

5202. draw_prot_Q92729
   162.422 prot_pool -> prot_Q92729  (extracellular)
   Genes: PTPRU

5203. (No1) (HMR_7618No1)
   pmet_HMR_7618 [cytosol] + 1.07666e-06 prot_Q92729 [extracellular] -> L-tyrosine [cytosol] + Pi [cytosol]
   Genes: PTPRU

5204. draw_prot_Q92772
   56.018 prot_pool -> prot_Q92772  (extracellular)
   Genes: CDKL2

5205. (No162) (HMR_9577No162)
   pmet_HMR_9577 [cytosol] + 0.000992063 prot_Q92772 [extracellular] -> ADP [cytosol] + phosphoprotein [cytosol]
   Genes: CDKL2

5206. draw_prot_Q92781
   34.9786 prot_pool -> prot_Q92781  (extracellular)
   Genes: RDH5

5207. (No2) (HMR_6631No2)
   pmet_HMR_6631 [cytosol] + 2.24014e-09 prot_Q92781 [extracellular] -> H+ [cytosol] + NADH [cytosol] + retinal [cytosol]
   Genes: RDH5

5208. (No2) (HMR_6633No2)
   2.24014e-09 prot_Q92781 [extracellular] + pmet_HMR_6633 [endoplasmic reticulum] -> H+ [endoplasmic reticulum] + NADH [endoplasmic reticulum] + retinal [endoplasmic reticulum]
   Genes: RDH5

5209. (No2) (HMR_6638No2)
   2.24014e-09 prot_Q92781 [extracellular] + pmet_HMR_6638 [cytosol] -> 11-cis-retinol [cytosol] + NAD+ [cytosol]
   Genes: RDH5

5210. (No2) (HMR_6644No2)
   2.24014e-09 prot_Q92781 [extracellular] + pmet_HMR_6644 [cytosol] -> 9-cis-retinol [cytosol] + NAD+ [cytosol]
   Genes: RDH5

5211. (No2) (HMR_8709No2)
   2.24014e-09 prot_Q92781 [extracellular] + pmet_HMR_8709 [cytosol] -> 11-cis-retinol [cytosol] + NADP+ [cytosol]
   Genes: RDH5

5212. (reversible) (No2) (HMR_6638_REVNo2)
   2.24014e-09 prot_Q92781 [extracellular] + pmet_HMR_6638_REV [cytosol] -> 11-cis-retinal [cytosol] + H+ [cytosol] + NADH [cytosol]
   Genes: RDH5

5213. (reversible) (No2) (HMR_6644_REVNo2)
   2.24014e-09 prot_Q92781 [extracellular] + pmet_HMR_6644_REV [cytosol] -> 9-cis-retinal [cytosol] + H+ [cytosol] + NADH [cytosol]
   Genes: RDH5

5214. (reversible) (No2) (HMR_8709_REVNo2)
   2.24014e-09 prot_Q92781 [extracellular] + pmet_HMR_8709_REV [cytosol] -> 11-cis-retinal [cytosol] + H+ [cytosol] + NADPH [cytosol]
   Genes: RDH5

5215. draw_prot_Q92820
   35.9639 prot_pool -> prot_Q92820  (extracellular)
   Genes: GGH

5216. draw_prot_Q92841
   80.2719 prot_pool -> prot_Q92841  (extracellular)
   Genes: DDX17

5217. (No30) (HMR_6916No30)
   pmet_HMR_6916 [mitochondria] + 1.25125e-05 prot_Q92841 [extracellular] -> ATP [mitochondria] + 4 H+ [mitochondria] + H2O [mitochondria]
   Genes: DDX17

5218. draw_prot_Q92903
   53.3035 prot_pool -> prot_Q92903  (extracellular)
   Genes: CDS1

5219. (No2) (HMR_0581No2)
   pmet_HMR_0581 [mitochondria] + 3.1141e-05 prot_Q92903 [extracellular] -> CDP-diacylglycerol-CL pool [mitochondria] + PPi [mitochondria]
   Genes: CDS1

5220. (No2) (HMR_0607No2)
   3.47222e-05 prot_Q92903 [extracellular] + pmet_HMR_0607 [cytosol] -> CTP [cytosol] + phosphatidate-LD-PI pool [cytosol]
   Genes: CDS1

5221. (reversible) (No2) (HMR_0607_REVNo2)
   3.1141e-05 prot_Q92903 [extracellular] + pmet_HMR_0607_REV [cytosol] -> CDP-diacylglycerol-LD-PI pool [cytosol] + PPi [cytosol]
   Genes: CDS1

5222. draw_prot_Q92918
   91.296 prot_pool -> prot_Q92918  (extracellular)
   Genes: MAP4K1

5223. (No76) (HMR_9577No76)
   pmet_HMR_9577 [cytosol] + 1.73611 prot_Q92918 [extracellular] -> ADP [cytosol] + phosphoprotein [cytosol]
   Genes: MAP4K1

5224. draw_prot_Q92947
   48.1268 prot_pool -> prot_Q92947  (extracellular)
   Genes: GCDH

5225. (No1) (HMR_4716No1)
   2.10438e-05 prot_Q92947 [extracellular] + pmet_HMR_4716 [cytosol] -> CO2 [cytosol] + pantetheine [cytosol]
   Genes: GCDH

5226. draw_prot_Q92988
   26.2626 prot_pool -> prot_Q92988  (extracellular)
   Genes: DLX4

5227. (No2) (HMR_4706No2)
   pmet_HMR_4706 [cytosol] + 0.000621427 prot_Q92988 [extracellular] -> fructose-6-phosphate [cytosol] + Pi [cytosol]
   Genes: DLX4

5228. draw_prot_Q93050
   96.4116 prot_pool -> prot_Q93050  (extracellular)
   Genes: ATP6V0A1

5229. (No5) (HMR_6916No5)
   pmet_HMR_6916 [mitochondria] + 1.16713e-06 prot_Q93050 [extracellular] -> ATP [mitochondria] + 4 H+ [mitochondria] + H2O [mitochondria]
   Genes: ATP6V0A1

5230. draw_prot_Q93084
   113.977 prot_pool -> prot_Q93084  (extracellular)
   Genes: ATP2A3

5231. (No21) (HMR_6916No21)
   pmet_HMR_6916 [mitochondria] + 1.86428e-06 prot_Q93084 [extracellular] -> ATP [mitochondria] + 4 H+ [mitochondria] + H2O [mitochondria]
   Genes: ATP2A3

5232. draw_prot_Q93096
   19.8149 prot_pool -> prot_Q93096  (extracellular)
   Genes: PTP4A1

5233. (No20) (HMR_7618No20)
   pmet_HMR_7618 [cytosol] + 1.07666e-06 prot_Q93096 [extracellular] -> L-tyrosine [cytosol] + Pi [cytosol]
   Genes: PTP4A1

5234. draw_prot_Q93099
   49.9633 prot_pool -> prot_Q93099  (extracellular)
   Genes: HGD

5235. draw_prot_Q93100
   124.883 prot_pool -> prot_Q93100  (extracellular)
   Genes: PHKB

5236. (No3) (HMR_9488No3)
   pmet_HMR_9488 [cytosol] + 1.14548e-05 prot_Q93100 [extracellular] -> [phosphorylase A] [cytosol] + 4 ADP [cytosol]
   Genes: PHKB

5237. draw_prot_Q969F9
   113.735 prot_pool -> prot_Q969F9  (extracellular)
   Genes: HPS3

5238. (No1) (HMR_3991No1)
   pmet_HMR_3991 + 0.00220022 prot_Q969F9 -> 4 Fe3+ + 2 H2O  (extracellular)
   Genes: HPS3

5239. draw_prot_Q969G6
   17.6229 prot_pool -> prot_Q969G6  (extracellular)
   Genes: RFK

5240. draw_prot_Q969K7
   23.772 prot_pool -> prot_Q969K7  (extracellular)
   Genes: TMEM54

5241. (No2) (HMR_4358No2)
   pmet_HMR_4358 [cytosol] + 5.83567e-06 prot_Q969K7 [extracellular] -> ATP [cytosol] + pyruvate [cytosol]
   Genes: TMEM54

5242. draw_prot_Q969S9
   86.5999 prot_pool -> prot_Q969S9  (extracellular)
   Genes: GFM2

5243. (No9) (HMR_4136No9)
   pmet_HMR_4136 + 0.00015873 prot_Q969S9 -> GDP + Pi  (extracellular)
   Genes: GFM2

5244. draw_prot_Q969T7
   34.3891 prot_pool -> prot_Q969T7  (extracellular)
   Genes: NT5C3B

5245. (No6) (HMR_4010No6)
   pmet_HMR_4010 [cytosol] + 9.61169e-07 prot_Q969T7 [extracellular] -> adenosine [cytosol] + Pi [cytosol]
   Genes: NT5C3B

5246. (No6) (HMR_4081No6)
   9.61169e-07 prot_Q969T7 + pmet_HMR_4081 -> adenosine + Pi  (extracellular)
   Genes: NT5C3B

5247. (No6) (HMR_4082No6)
   9.61169e-07 prot_Q969T7 [extracellular] + pmet_HMR_4082 [mitochondria] -> adenosine [mitochondria] + Pi [mitochondria]
   Genes: NT5C3B

5248. (No6) (HMR_4417No6)
   9.61169e-07 prot_Q969T7 [extracellular] + pmet_HMR_4417 [cytosol] -> inosine [cytosol] + Pi [cytosol]
   Genes: NT5C3B

5249. (No6) (HMR_4449No6)
   9.61169e-07 prot_Q969T7 [extracellular] + pmet_HMR_4449 [cytosol] -> guanosine [cytosol] + Pi [cytosol]
   Genes: NT5C3B

5250. (No6) (HMR_4450No6)
   9.61169e-07 prot_Q969T7 + pmet_HMR_4450 -> guanosine + Pi  (extracellular)
   Genes: NT5C3B

5251. (No6) (HMR_4602No6)
   9.61169e-07 prot_Q969T7 [extracellular] + pmet_HMR_4602 [cytosol] -> deoxyguanosine [cytosol] + Pi [cytosol]
   Genes: NT5C3B

5252. (No6) (HMR_4632No6)
   9.61169e-07 prot_Q969T7 [extracellular] + pmet_HMR_4632 [cytosol] -> deoxyadenosine [cytosol] + Pi [cytosol]
   Genes: NT5C3B

5253. (No6) (HMR_4056No6)
   9.61169e-07 prot_Q969T7 [extracellular] + pmet_HMR_4056 [cytosol] -> Pi [cytosol] + thymidine [cytosol]
   Genes: NT5C3B

5254. (No6) (HMR_4177No6)
   9.61169e-07 prot_Q969T7 [extracellular] + pmet_HMR_4177 [cytosol] -> cytidine [cytosol] + Pi [cytosol]
   Genes: NT5C3B

5255. (No6) (HMR_4179No6)
   9.61169e-07 prot_Q969T7 + pmet_HMR_4179 -> cytidine + Pi  (extracellular)
   Genes: NT5C3B

5256. (No6) (HMR_4484No6)
   9.61169e-07 prot_Q969T7 [extracellular] + pmet_HMR_4484 [mitochondria] -> Pi [mitochondria] + thymidine [mitochondria]
   Genes: NT5C3B

5257. (No6) (HMR_4510No6)
   9.61169e-07 prot_Q969T7 [extracellular] + pmet_HMR_4510 [cytosol] -> deoxycytidine [cytosol] + Pi [cytosol]
   Genes: NT5C3B

5258. (No6) (HMR_4252No6)
   9.61169e-07 prot_Q969T7 [extracellular] + pmet_HMR_4252 [cytosol] -> nicotinate D-ribonucleoside [cytosol] + Pi [cytosol]
   Genes: NT5C3B

5259. (No6) (HMR_4264No6)
   9.61169e-07 prot_Q969T7 [extracellular] + pmet_HMR_4264 [cytosol] -> nicotinamide ribonucleoside [cytosol] + Pi [cytosol]
   Genes: NT5C3B

5260. draw_prot_Q969X2
   38.0674 prot_pool -> prot_Q969X2  (extracellular)
   Genes: ST6GALNAC6

5261. (No2) (HMR_0823No2)
   pmet_HMR_0823 [cytosol] + 0.00047081 prot_Q969X2 [extracellular] -> CMP [cytosol] + GD1a [cytosol]
   Genes: ST6GALNAC6

5262. draw_prot_Q96A05
   26.0743 prot_pool -> prot_Q96A05  (extracellular)
   Genes: ATP6V1E2

5263. (No146) (HMR_6916No146)
   pmet_HMR_6916 [mitochondria] + 1.16713e-06 prot_Q96A05 [extracellular] -> ATP [mitochondria] + 4 H+ [mitochondria] + H2O [mitochondria]
   Genes: ATP6V1E2

5264. draw_prot_Q96AB6
   34.6769 prot_pool -> prot_Q96AB6  (extracellular)
   Genes: NTAN1

5265. (No11) (HMR_5336No11)
   pmet_HMR_5336 [cytosol] + 1.66135e-07 prot_Q96AB6 [extracellular] -> glutamate [cytosol] + glycine [cytosol] + S-[2-carboxy-1-(1H-imidazol-4-yl)ethyl]-L-cysteine [cytosol]
   Genes: NTAN1

5266. (No11) (HMR_5339No11)
   1.66135e-07 prot_Q96AB6 [extracellular] + pmet_HMR_5339 [cytosol] -> acetate [cytosol] + S-[2-carboxy-1-(1H-imidazol-4-yl)ethyl]-L-cysteine [cytosol]
   Genes: NTAN1

5267. (reversible) (No11) (HMR_5336_REVNo11)
   1.66135e-07 prot_Q96AB6 [extracellular] + pmet_HMR_5336_REV [cytosol] -> 2 H+ [cytosol] + H2O [cytosol] + S-[2-carboxy-1-(1H-imidazol-4-yl)ethyl]glutathione [cytosol]
   Genes: NTAN1

5268. (reversible) (No11) (HMR_5339_REVNo11)
   5.86029e-06 prot_Q96AB6 [extracellular] + pmet_HMR_5339_REV [cytosol] -> H2O [cytosol] + N-acetyl-S-[2-carboxy-1-(1H-imidazol-4-yl)ethyl]-L-cysteine [cytosol]
   Genes: NTAN1

5269. draw_prot_Q96AD5
   55.3156 prot_pool -> prot_Q96AD5  (extracellular)
   Genes: PNPLA2

5270. (No4) (HMR_0667No4)
   pmet_HMR_0667 [cytosol] + 3.10945e-08 prot_Q96AD5 [extracellular] -> 1-acylglycerol-LD-TG1 pool [cytosol] + fatty acid-LD-TG2 pool [cytosol]
   Genes: PNPLA2

5271. (No4) (HMR_0670No4)
   3.10945e-08 prot_Q96AD5 [extracellular] + pmet_HMR_0670 [cytosol] -> 1-acylglycerol-LD-PE pool [cytosol] + fatty acid-LD-PE pool [cytosol]
   Genes: PNPLA2

5272. (No4) (HMR_0672No4)
   3.10945e-08 prot_Q96AD5 [extracellular] + pmet_HMR_0672 [cytosol] -> 1-acylglycerol-LD-SM pool [cytosol] + fatty acid-LD-SM pool [cytosol]
   Genes: PNPLA2

5273. (No20) (HMR_0030No20)
   3.10945e-08 prot_Q96AD5 [extracellular] + pmet_HMR_0030 [cytosol] -> activation-ppara [nucleus]
   Genes: PNPLA2

5274. draw_prot_Q96AT9
   24.9276 prot_pool -> prot_Q96AT9  (extracellular)
   Genes: RPE

5275. draw_prot_Q96C11
   59.9926 prot_pool -> prot_Q96C11  (extracellular)
   Genes: FGGY

5276. (No5) (HMR_4182No5)
   pmet_HMR_4182 [cytosol] + 8.68056e-05 prot_Q96C11 [extracellular] -> CMP [cytosol] + GDP [cytosol]
   Genes: FGGY

5277. draw_prot_Q96C23
   37.765 prot_pool -> prot_Q96C23  (extracellular)
   Genes: GALM

5278. draw_prot_Q96C36
   33.637 prot_pool -> prot_Q96C36  (extracellular)
   Genes: PYCR2

5279. (No2) (HMR_3833No2)
   pmet_HMR_3833 [cytosol] + 3.75375e-06 prot_Q96C36 [extracellular] -> NADP+ [cytosol] + proline [cytosol]
   Genes: PYCR2

5280. (No2) (HMR_3835No2)
   1.27421e-06 prot_Q96C36 [extracellular] + pmet_HMR_3835 [cytosol] -> NAD+ [cytosol] + proline [cytosol]
   Genes: PYCR2

5281. (No2) (HMR_3837No2)
   1.27421e-06 prot_Q96C36 [extracellular] + pmet_HMR_3837 [mitochondria] -> NAD+ [mitochondria] + proline [mitochondria]
   Genes: PYCR2

5282. (No2) (HMR_4779No2)
   1.27421e-06 prot_Q96C36 [extracellular] + pmet_HMR_4779 [mitochondria] -> H+ [mitochondria] + L-1-pyrroline-3-hydroxy-5-carboxylate [mitochondria] + NADH [mitochondria]
   Genes: PYCR2

5283. (No2) (HMR_4781No2)
   5.05051e-06 prot_Q96C36 [extracellular] + pmet_HMR_4781 [mitochondria] -> H+ [mitochondria] + L-1-pyrroline-3-hydroxy-5-carboxylate [mitochondria] + NADPH [mitochondria]
   Genes: PYCR2

5284. (No2) (HMR_8609No2)
   3.75375e-06 prot_Q96C36 [extracellular] + pmet_HMR_8609 [mitochondria] -> NADP+ [mitochondria] + proline [mitochondria]
   Genes: PYCR2

5285. draw_prot_Q96C45
   142.441 prot_pool -> prot_Q96C45  (extracellular)
   Genes: ULK4

5286. (No227) (HMR_9577No227)
   pmet_HMR_9577 [cytosol] + 1.73611 prot_Q96C45 [extracellular] -> ADP [cytosol] + phosphoprotein [cytosol]
   Genes: ULK4

5287. draw_prot_Q96CD2
   22.395 prot_pool -> prot_Q96CD2  (extracellular)
   Genes: PPCDC

5288. draw_prot_Q96CM8
   68.1242 prot_pool -> prot_Q96CM8  (extracellular)
   Genes: ACSF2

5289. (No17) (HMR_6432No17)
   pmet_HMR_6432 [mitochondria] + 4.62963e-05 prot_Q96CM8 [extracellular] -> 11-carboxy-alpha-tocotrienol [mitochondria] + AMP [mitochondria] + H2O2 [mitochondria] + NADH [mitochondria] + PPi [mitochondria] + propanoyl-CoA [mitochondria]
   Genes: ACSF2

5290. (No18) (HMR_6433No18)
   4.62963e-05 prot_Q96CM8 [extracellular] + pmet_HMR_6433 [mitochondria] -> 9-carboxy-alpha-tocotrienol [mitochondria] + acetyl-CoA [mitochondria] + AMP [mitochondria] + H2O2 [mitochondria] + NADH [mitochondria] + PPi [mitochondria]
   Genes: ACSF2

5291. (No18) (HMR_6435No18)
   4.62963e-05 prot_Q96CM8 [extracellular] + pmet_HMR_6435 [mitochondria] -> 5-carboxy-alpha-chromanol [mitochondria] + acetyl-CoA [mitochondria] + AMP [mitochondria] + H2O2 [mitochondria] + NADH [mitochondria] + PPi [mitochondria]
   Genes: ACSF2

5292. (No17) (HMR_6436No17)
   4.62963e-05 prot_Q96CM8 [extracellular] + pmet_HMR_6436 [mitochondria] -> 3-carboxy-alpha-chromanol [mitochondria] + AMP [mitochondria] + H2O2 [mitochondria] + NADH [mitochondria] + PPi [mitochondria] + propanoyl-CoA [mitochondria]
   Genes: ACSF2

5293. (No18) (HMR_6448No18)
   4.62963e-05 prot_Q96CM8 [extracellular] + pmet_HMR_6448 [mitochondria] -> 9-carboxy-gamma-tocotrienol [mitochondria] + acetyl-CoA [mitochondria] + AMP [mitochondria] + H2O2 [mitochondria] + NADH [mitochondria] + PPi [mitochondria]
   Genes: ACSF2

5294. (No17) (HMR_6450No17)
   4.62963e-05 prot_Q96CM8 [extracellular] + pmet_HMR_6450 [mitochondria] -> 7-carboxy-gamma-tocotrienol [mitochondria] + AMP [mitochondria] + H2O2 [mitochondria] + NADH [mitochondria] + PPi [mitochondria] + propanoyl-CoA [mitochondria]
   Genes: ACSF2

5295. (No18) (HMR_6451No18)
   4.62963e-05 prot_Q96CM8 [extracellular] + pmet_HMR_6451 [mitochondria] -> 5-carboxy-gamma-chromanol [mitochondria] + acetyl-CoA [mitochondria] + AMP [mitochondria] + H2O2 [mitochondria] + NADH [mitochondria] + PPi [mitochondria]
   Genes: ACSF2

5296. (No17) (HMR_6453No17)
   4.62963e-05 prot_Q96CM8 [extracellular] + pmet_HMR_6453 [mitochondria] -> AMP [mitochondria] + gamma-carboxyethyl-hydroxychroman [mitochondria] + H2O2 [mitochondria] + NADH [mitochondria] + PPi [mitochondria] + propanoyl-CoA [mitochondria]
   Genes: ACSF2

5297. (No17) (HMR_6471No17)
   4.62963e-05 prot_Q96CM8 [extracellular] + pmet_HMR_6471 [mitochondria] -> 9-carboxy-gamma-chromanol [mitochondria] + acetyl-CoA [mitochondria] + AMP [mitochondria] + H2O2 [mitochondria] + NADH [mitochondria] + PPi [mitochondria]
   Genes: ACSF2

5298. (No17) (HMR_6472No17)
   4.62963e-05 prot_Q96CM8 [extracellular] + pmet_HMR_6472 [mitochondria] -> 7-carboxy-gamma-chromanol [mitochondria] + AMP [mitochondria] + H2O2 [mitochondria] + NADH [mitochondria] + PPi [mitochondria] + propanoyl-CoA [mitochondria]
   Genes: ACSF2

5299. (No17) (HMR_6473No17)
   4.62963e-05 prot_Q96CM8 [extracellular] + pmet_HMR_6473 [mitochondria] -> 5-carboxy-gamma-chromanol [mitochondria] + acetyl-CoA [mitochondria] + AMP [mitochondria] + H2O2 [mitochondria] + NADH [mitochondria] + PPi [mitochondria]
   Genes: ACSF2

5300. draw_prot_Q96DU7
   75.2068 prot_pool -> prot_Q96DU7  (extracellular)
   Genes: ITPKC

5301. (No1) (HMR_6563No1)
   pmet_HMR_6563 [cytosol] + 0.000252525 prot_Q96DU7 [extracellular] -> 1D-myo-inositol-1,3,4,5-tetrakisphosphate [cytosol] + ADP [cytosol]
   Genes: ITPKC

5302. draw_prot_Q96EB6
   81.6805 prot_pool -> prot_Q96EB6  (extracellular)
   Genes: SIRT1

5303. (No4) (HMR_5336No4)
   pmet_HMR_5336 [cytosol] + 1.66135e-07 prot_Q96EB6 [extracellular] -> glutamate [cytosol] + glycine [cytosol] + S-[2-carboxy-1-(1H-imidazol-4-yl)ethyl]-L-cysteine [cytosol]
   Genes: SIRT1

5304. (No4) (HMR_5339No4)
   1.66135e-07 prot_Q96EB6 [extracellular] + pmet_HMR_5339 [cytosol] -> acetate [cytosol] + S-[2-carboxy-1-(1H-imidazol-4-yl)ethyl]-L-cysteine [cytosol]
   Genes: SIRT1

5305. (reversible) (No4) (HMR_5336_REVNo4)
   1.66135e-07 prot_Q96EB6 [extracellular] + pmet_HMR_5336_REV [cytosol] -> 2 H+ [cytosol] + H2O [cytosol] + S-[2-carboxy-1-(1H-imidazol-4-yl)ethyl]glutathione [cytosol]
   Genes: SIRT1

5306. (reversible) (No4) (HMR_5339_REVNo4)
   5.86029e-06 prot_Q96EB6 [extracellular] + pmet_HMR_5339_REV [cytosol] -> H2O [cytosol] + N-acetyl-S-[2-carboxy-1-(1H-imidazol-4-yl)ethyl]-L-cysteine [cytosol]
   Genes: SIRT1

5307. draw_prot_Q96EK6
   20.7488 prot_pool -> prot_Q96EK6  (extracellular)
   Genes: GNPNAT1

5308. draw_prot_Q96EY8
   27.388 prot_pool -> prot_Q96EY8  (extracellular)
   Genes: MMAB

5309. (No1) (HMR_8615No1)
   pmet_HMR_8615 [mitochondria] + 9.33393e-07 prot_Q96EY8 [extracellular] -> cob(I)alamin [mitochondria] + triphosphate [mitochondria]
   Genes: MMAB

5310. (No1) (HMR_8616No1)
   9.33393e-07 prot_Q96EY8 [extracellular] + pmet_HMR_8616 [mitochondria] -> cobamide-coenzyme [mitochondria] + triphosphate [mitochondria]
   Genes: MMAB

5311. (reversible) (No1) (HMR_8615_REVNo1)
   9.33393e-07 prot_Q96EY8 [extracellular] + pmet_HMR_8615_REV [mitochondria] -> ATP [mitochondria] + cob(II)alamin [mitochondria] + H+ [mitochondria]
   Genes: MMAB

5312. (reversible) (No1) (HMR_8616_REVNo1)
   9.33393e-07 prot_Q96EY8 [extracellular] + pmet_HMR_8616_REV [mitochondria] -> ATP [mitochondria] + cob(I)alamin [mitochondria] + H+ [cytosol]
   Genes: MMAB

5313. draw_prot_Q96FC9
   108.312 prot_pool -> prot_Q96FC9  (extracellular)
   Genes: DDX11

5314. (No2) (HMR_6916No2)
   pmet_HMR_6916 [mitochondria] + 8.16993e-06 prot_Q96FC9 [extracellular] -> ATP [mitochondria] + 4 H+ [mitochondria] + H2O [mitochondria]
   Genes: DDX11

5315. draw_prot_Q96G03
   68.2826 prot_pool -> prot_Q96G03  (extracellular)
   Genes: PGM2

5316. (No3) (HMR_4396No3)
   pmet_HMR_4396 [cytosol] + 1.67508e-07 prot_Q96G03 [extracellular] -> glucose-6-phosphate [cytosol]
   Genes: PGM2

5317. (No2) (HMR_4354No2)
   1.67508e-07 prot_Q96G03 [extracellular] + pmet_HMR_4354 [cytosol] -> ribose-5-phosphate [cytosol]
   Genes: PGM2

5318. (No1) (HMR_4710No1)
   1.67508e-07 prot_Q96G03 [extracellular] + pmet_HMR_4710 [cytosol] -> 2-deoxy-D-ribose-5-phosphate [cytosol]
   Genes: PGM2

5319. (reversible) (No3) (HMR_4396_REVNo3)
   1.67508e-07 prot_Q96G03 [extracellular] + pmet_HMR_4396_REV [cytosol] -> glucose-1-phosphate [cytosol]
   Genes: PGM2

5320. (reversible) (No2) (HMR_4354_REVNo2)
   1.67508e-07 prot_Q96G03 [extracellular] + pmet_HMR_4354_REV [cytosol] -> ribose-1-phosphate [cytosol]
   Genes: PGM2

5321. (reversible) (No1) (HMR_4710_REVNo1)
   1.67508e-07 prot_Q96G03 [extracellular] + pmet_HMR_4710_REV [cytosol] -> 2-deoxy-D-ribose-1-phosphate [cytosol]
   Genes: PGM2

5322. draw_prot_Q96G23
   44.8757 prot_pool -> prot_Q96G23  (extracellular)
   Genes: CERS2

5323. (No3) (HMR_0750No3)
   pmet_HMR_0750 [cytosol] + 0.00469219 prot_Q96G23 [extracellular] -> CoA [cytosol] + dihydroceramide pool [cytosol]
   Genes: CERS2

5324. (No3) (HMR_0758No3)
   0.00469219 prot_Q96G23 [extracellular] + pmet_HMR_0758 [cytosol] -> acyl-CoA-LD-SM pool [cytosol] + sphingosine [cytosol]
   Genes: CERS2

5325. draw_prot_Q96GA7
   34.674 prot_pool -> prot_Q96GA7  (extracellular)
   Genes: SDSL

5326. (No1) (HMR_3883No1)
   pmet_HMR_3883 [cytosol] + 2.02758e-06 prot_Q96GA7 [extracellular] -> NH3 [cytosol] + pyruvate [cytosol]
   Genes: SDSL

5327. (No1) (HMR_3974No1)
   2.02758e-06 prot_Q96GA7 [extracellular] + pmet_HMR_3974 [cytosol] -> NH3 [cytosol] + pyruvate [cytosol]
   Genes: SDSL

5328. (No1) (HMR_4200No1)
   2.02758e-06 prot_Q96GA7 [extracellular] + pmet_HMR_4200 [cytosol] -> dehydroalanine [cytosol] + H2O [cytosol]
   Genes: SDSL

5329. draw_prot_Q96GD0
   31.698 prot_pool -> prot_Q96GD0  (extracellular)
   Genes: PDXP

5330. (No4) (HMR_4064No4)
   pmet_HMR_4064 [cytosol] + 0.000182749 prot_Q96GD0 [extracellular] -> Pi [cytosol] + pyridoxal [cytosol]
   Genes: PDXP

5331. (No2) (HMR_8724No2)
   0.000182749 prot_Q96GD0 [extracellular] + pmet_HMR_8724 [cytosol] -> Pi [cytosol] + pyridoxamine [cytosol]
   Genes: PDXP

5332. (No2) (HMR_8725No2)
   0.000182749 prot_Q96GD0 [extracellular] + pmet_HMR_8725 [cytosol] -> Pi [cytosol] + pyridoxine [cytosol]
   Genes: PDXP

5333. draw_prot_Q96GD4
   39.3103 prot_pool -> prot_Q96GD4  (extracellular)
   Genes: AURKB

5334. (No253) (HMR_9577No253)
   pmet_HMR_9577 [cytosol] + 1.73611 prot_Q96GD4 [extracellular] -> ADP [cytosol] + phosphoprotein [cytosol]
   Genes: AURKB

5335. draw_prot_Q96GM1
   36.8797 prot_pool -> prot_Q96GM1  (extracellular)
   Genes: PLPPR2

5336. (No3) (HMR_0767No3)
   pmet_HMR_0767 [cytosol] + 7.84683e-07 prot_Q96GM1 [extracellular] -> ceramide pool [cytosol] + Pi [cytosol]
   Genes: PLPPR2

5337. (No3) (HMR_0596No3)
   7.84683e-07 prot_Q96GM1 [extracellular] + pmet_HMR_0596 [cytosol] -> 1,2-diacylglycerol-LD-TAG pool [cytosol] + Pi [cytosol]
   Genes: PLPPR2

5338. (No3) (HMR_0597No3)
   7.84683e-07 prot_Q96GM1 [extracellular] + pmet_HMR_0597 [cytosol] -> 1,2-diacylglycerol-LD-PC pool [cytosol] + Pi [cytosol]
   Genes: PLPPR2

5339. (No3) (HMR_0598No3)
   7.84683e-07 prot_Q96GM1 [extracellular] + pmet_HMR_0598 [cytosol] -> 1,2-diacylglycerol-LD-PE pool [cytosol] + Pi [cytosol]
   Genes: PLPPR2

5340. (No3) (HMR_0599No3)
   7.84683e-07 prot_Q96GM1 [extracellular] + pmet_HMR_0599 [cytosol] -> 1,2-diacylglycerol-LD-PS pool [cytosol] + Pi [cytosol]
   Genes: PLPPR2

5341. (No3) (HMR_0601No3)
   7.84683e-07 prot_Q96GM1 [extracellular] + pmet_HMR_0601 [cytosol] -> 1,2-diacylglycerol-LD-SM pool [cytosol] + Pi [cytosol]
   Genes: PLPPR2

5342. (No3) (HMR_7598No3)
   7.84683e-07 prot_Q96GM1 [extracellular] + pmet_HMR_7598 [cytosol] -> 1-alkyl-2-acylglycerol [cytosol] + Pi [cytosol]
   Genes: PLPPR2

5343. draw_prot_Q96GQ7
   89.8344 prot_pool -> prot_Q96GQ7  (extracellular)
   Genes: DDX27

5344. (No66) (HMR_6916No66)
   pmet_HMR_6916 [mitochondria] + 1.25125e-05 prot_Q96GQ7 [extracellular] -> ATP [mitochondria] + 4 H+ [mitochondria] + H2O [mitochondria]
   Genes: DDX27

5345. draw_prot_Q96GW9
   66.5904 prot_pool -> prot_Q96GW9  (extracellular)
   Genes: MARS2

5346. (No2) (HMR_5143No2)
   pmet_HMR_5143 [cytosol] + 0.00841751 prot_Q96GW9 [extracellular] -> AMP [cytosol] + L-methionyl-tRNA(met) [cytosol] + PPi [cytosol]
   Genes: MARS2

5347. draw_prot_Q96GX5
   97.3183 prot_pool -> prot_Q96GX5  (extracellular)
   Genes: MASTL

5348. (No121) (HMR_9577No121)
   pmet_HMR_9577 [cytosol] + 1.73611 prot_Q96GX5 [extracellular] -> ADP [cytosol] + phosphoprotein [cytosol]
   Genes: MASTL

5349. draw_prot_Q96GX9
   27.125 prot_pool -> prot_Q96GX9  (extracellular)
   Genes: APIP

5350. draw_prot_Q96H96
   40.489 prot_pool -> prot_Q96H96  (extracellular)
   Genes: COQ2

5351. draw_prot_Q96HA8
   23.6794 prot_pool -> prot_Q96HA8  (extracellular)
   Genes: NTAQ1

5352. (No10) (HMR_5336No10)
   pmet_HMR_5336 [cytosol] + 1.66135e-07 prot_Q96HA8 [extracellular] -> glutamate [cytosol] + glycine [cytosol] + S-[2-carboxy-1-(1H-imidazol-4-yl)ethyl]-L-cysteine [cytosol]
   Genes: NTAQ1

5353. (No10) (HMR_5339No10)
   1.66135e-07 prot_Q96HA8 [extracellular] + pmet_HMR_5339 [cytosol] -> acetate [cytosol] + S-[2-carboxy-1-(1H-imidazol-4-yl)ethyl]-L-cysteine [cytosol]
   Genes: NTAQ1

5354. (reversible) (No10) (HMR_5336_REVNo10)
   1.66135e-07 prot_Q96HA8 [extracellular] + pmet_HMR_5336_REV [cytosol] -> 2 H+ [cytosol] + H2O [cytosol] + S-[2-carboxy-1-(1H-imidazol-4-yl)ethyl]glutathione [cytosol]
   Genes: NTAQ1

5355. (reversible) (No10) (HMR_5339_REVNo10)
   5.86029e-06 prot_Q96HA8 [extracellular] + pmet_HMR_5339_REV [cytosol] -> H2O [cytosol] + N-acetyl-S-[2-carboxy-1-(1H-imidazol-4-yl)ethyl]-L-cysteine [cytosol]
   Genes: NTAQ1

5356. draw_prot_Q96HN2
   66.7206 prot_pool -> prot_Q96HN2  (extracellular)
   Genes: AHCYL2

5357. (No2) (HMR_3877No2)
   pmet_HMR_3877 [cytosol] + 4.16708e-08 prot_Q96HN2 [extracellular] -> adenosine [cytosol] + homocysteine [cytosol]
   Genes: AHCYL2

5358. draw_prot_Q96HS1
   32.0043 prot_pool -> prot_Q96HS1  (extracellular)
   Genes: PGAM5

5359. (No62) (HMR_9578No62)
   pmet_HMR_9578 [cytosol] + 1.63399e-06 prot_Q96HS1 [extracellular] -> [protein] [cytosol] + Pi [cytosol]
   Genes: PGAM5

5360. draw_prot_Q96HY7
   103.076 prot_pool -> prot_Q96HY7  (extracellular)
   Genes: DHTKD1

5361. (No5) (HMR_4239No5)
   pmet_HMR_4239 [mitochondria] + 0.000202807 prot_Q96HY7 [extracellular] -> CO2 [mitochondria] + glutaryl-CoA [mitochondria] + H+ [mitochondria] + NADH [mitochondria]
   Genes: DHTKD1

5362. (No2) (HMR_4599No2)
   0.000202807 prot_Q96HY7 [extracellular] + pmet_HMR_4599 [mitochondria] -> CO2 [mitochondria] + S-glutaryldihydrolipoamide [mitochondria]
   Genes: DHTKD1

5363. (No2) (HMR_4209No2)
   0.000202807 prot_Q96HY7 [extracellular] + pmet_HMR_4209 [mitochondria] -> 3-carboxy-1-hydroxypropyl-ThPP [mitochondria] + CO2 [mitochondria]
   Genes: DHTKD1

5364. (No5) (HMR_5297No5)
   0.000202807 prot_Q96HY7 [extracellular] + pmet_HMR_5297 [mitochondria] -> CO2 [mitochondria] + H+ [mitochondria] + NADH [mitochondria] + succinyl-CoA [mitochondria]
   Genes: DHTKD1

5365. (No2) (HMR_6411No2)
   0.000202807 prot_Q96HY7 [extracellular] + pmet_HMR_6411 [mitochondria] -> CO2 [mitochondria] + S-succinyldihydrolipoamide [mitochondria]
   Genes: DHTKD1

5366. (No2) (HMR_6413No2)
   0.000202807 prot_Q96HY7 [extracellular] + pmet_HMR_6413 [mitochondria] -> S-succinyldihydrolipoamide [mitochondria] + thiamin-PP [mitochondria]
   Genes: DHTKD1

5367. draw_prot_Q96I59
   54.0895 prot_pool -> prot_Q96I59  (extracellular)
   Genes: NARS2

5368. (No2) (HMR_5133No2)
   pmet_HMR_5133 [cytosol] + 2.75028e-05 prot_Q96I59 [extracellular] -> AMP [cytosol] + L-asparaginyl-tRNA(asn) [cytosol] + PPi [cytosol]
   Genes: NARS2

5369. draw_prot_Q96I99
   46.5101 prot_pool -> prot_Q96I99  (extracellular)
   Genes: SUCLG2

5370. (No3) (HMR_8662No3)
   pmet_HMR_8662 [mitochondria] + 1.69471e-05 prot_Q96I99 [extracellular] -> GDP [mitochondria] + itaconyl-CoA [mitochondria] + Pi [mitochondria]
   Genes: SUCLG2

5371. (No3) (HMR_8663No3)
   1.69471e-05 prot_Q96I99 [extracellular] + pmet_HMR_8663 [mitochondria] -> ATP [mitochondria] + CoA [mitochondria] + itaconate [mitochondria]
   Genes: SUCLG2

5372. (No3) (HMR_8667No3)
   1.69471e-05 prot_Q96I99 [extracellular] + pmet_HMR_8667 [mitochondria] -> ATP [mitochondria] + CoA [mitochondria] + mesaconate [mitochondria]
   Genes: SUCLG2

5373. (No3) (HMR_8668No3)
   1.69471e-05 prot_Q96I99 [extracellular] + pmet_HMR_8668 [mitochondria] -> GDP [mitochondria] + mesaconyl-CoA [mitochondria] + Pi [mitochondria]
   Genes: SUCLG2

5374. (No4) (HMR_4147No4)
   1.69471e-05 prot_Q96I99 [extracellular] + pmet_HMR_4147 [mitochondria] -> GDP [mitochondria] + Pi [mitochondria] + succinyl-CoA [mitochondria]
   Genes: SUCLG2

5375. (No3) (HMR_4152No3)
   1.69471e-05 prot_Q96I99 [extracellular] + pmet_HMR_4152 [mitochondria] -> ATP [mitochondria] + CoA [mitochondria] + succinate [mitochondria]
   Genes: SUCLG2

5376. (reversible) (No3) (HMR_8662_REVNo3)
   1.69471e-05 prot_Q96I99 [extracellular] + pmet_HMR_8662_REV [mitochondria] -> CoA [mitochondria] + GTP [mitochondria] + itaconate [mitochondria]
   Genes: SUCLG2

5377. (reversible) (No3) (HMR_8663_REVNo3)
   1.69471e-05 prot_Q96I99 [extracellular] + pmet_HMR_8663_REV [mitochondria] -> ADP [mitochondria] + itaconyl-CoA [mitochondria] + Pi [mitochondria]
   Genes: SUCLG2

5378. (reversible) (No3) (HMR_8667_REVNo3)
   1.69471e-05 prot_Q96I99 [extracellular] + pmet_HMR_8667_REV [mitochondria] -> ADP [mitochondria] + mesaconyl-CoA [mitochondria] + Pi [mitochondria]
   Genes: SUCLG2

5379. (reversible) (No3) (HMR_8668_REVNo3)
   1.69471e-05 prot_Q96I99 [extracellular] + pmet_HMR_8668_REV [mitochondria] -> CoA [mitochondria] + GTP [mitochondria] + mesaconate [mitochondria]
   Genes: SUCLG2

5380. (reversible) (No4) (HMR_4147_REVNo4)
   1.69471e-05 prot_Q96I99 [extracellular] + pmet_HMR_4147_REV [mitochondria] -> CoA [mitochondria] + GTP [mitochondria] + succinate [mitochondria]
   Genes: SUCLG2